iLF82_1304 (pascalaldo/bigg_models_data), a genome-scale metabolic model of an organism or community that the file does not name: subsystems with one or two reactions
The model file names no subsystems; reactions are grouped by the subsystem or pathway that their identifiers have in BiGG, VMH, KEGG or MetaCyc, so a group may be only a fragment of its pathway.

- trans-Aconitate <-> cis-Aconitate in the cytosol. aconitate isomerase (spontaneous) (EC 5.3.3.7), spontaneous (no gene).
- trans-Aconitate + S-Adenosyl-L-methionine -> E-3-carboxy-2-pentenedioate 6-methyl ester + S-Adenosyl-L-homocysteine in the cytosol. Trans-aconitate methyltransferase (EC 2.1.1.144), encoded by LF82_2217.
Subsystem: Alternate Carbon

- ATP + H2O -> ADP + H+ + Phosphate in the cytosol. ATP maintenance requirement (EC 3.6.1.15, 3.6.1.3, 3.6.1.5), no gene assigned.
- ATP + H2O -> ADP + H+ + Phosphate in the cytosol. nucleoside-triphosphatase (ATP) (EC 3.6.1.15, 3.6.1.3, 3.6.1.5), encoded by LF82_2021.
Subsystem: Biomass and maintenance functions

- Betaine aldehyde + H2O + NAD+ -> Glycine betaine + 2 H+ + NADH in the cytosol. betaine-aldehyde dehydrogenase (EC 1.2.1.8), encoded by LF82_0220.
Subsystem: Glycine, serine and threonine metabolism

- Betaine aldehyde + H2O + NADP+ -> Glycine betaine + 2 H+ + NADPH in the cytosol. betaine-aldehyde dehydrogenase (EC 1.2.1.8), encoded by LF82_0220.
Subsystem: Alternate Carbon and Nitrogen source, Amines and Polyamines Metabolism

- 2 Hydrogen peroxide -> 2 H2O + O2 in the cytosol. catalase (EC 1.11.1.21, 1.11.1.6), encoded by LF82_1136 or LF82_1137. Closed in the default model.
- 2 H+ + 2 Superoxide anion -> Hydrogen peroxide + O2 in the cytosol. superoxide dismutase (EC 1.15.1.1), encoded by LF82_2147 or LF82_2148. Closed in the default model.
Subsystem: ROS Detoxification

- Choline + NAD+ -> Betaine aldehyde + H+ + NADH in the cytosol. choline dehydrogenase (EC 1.1.1, 1.1.1.1), encoded by LF82_0219.
Subsystem: Other Amino Acid Metabolism

- Hydrogen cyanide + Thiosulfate -> H+ + Sulfite + Thiocyanate in the cytosol. Cyanide sulfurtransferase (EC 2.8.1.1), encoded by LF82_0867.
Subsystem: Sulfite metabolism

- 2 flavodoxin semi oxidized + NADPH -> 2 Flavodoxin reduced + H+ + NADP+ in the cytosol. flavodoxin reductase (NADPH), encoded by (LF82_0676 and LF82_0730) or (LF82_0677 and LF82_0730).
Subsystem: Iron uptake and metabolism

- 2 Reduced glutathione + Hydrogen peroxide -> Oxidized glutathione + 2 H2O in the cytosol. glutathione peridoxase (EC 1.11.1.9), encoded by LF82_0251.
Subsystem: Glutathione metabolism

- CO2 + H2O <-> H+ + Bicarbonate in the cytosol. HCO3 equilibration reaction (EC 4.2.1.1), encoded by LF82_0264.
Subsystem: Butanoate metabolism

- chorismate -> Isochorismate in the cytosol. Isochorismate Synthase, encoded by LF82_0565.
Subsystem: Ubiquinone and other terpenoid-quinone biosynthesis

- ATP + Diphosphate <-> ADP + Inorganic triphosphate in the cytosol. polyphosphate kinase, encoded by LF82_1707.
- ATP + Phosphate <-> ADP + Diphosphate in the cytosol. polyphosphate kinase, encoded by LF82_1707.
Subsystem: Respiration

- ATP + H2O + Selenide -> AMP + Phosphate + Selenophosphate in the cytosol. Selenophosphate synthase (EC 2.7.9.3), encoded by LF82_2113.
Subsystem: Selenoamino acid metabolism

- 5 H+ + 3 NADPH + Sulfite -> 3 H2O + Hydrogen sulfide + 3 NADP+ in the cytosol. sulfite reductase (NADPH2), encoded by LF82_0416 and LF82_0417.
- Aminoacetaldehyde + H2O + NAD+ -> Glycine + 2 H+ + NADH in the cytosol. Aminoacetaldehyde oxidation, encoded by LF82_0065.
Subsystem: Sulfur metabolism

- Hydrogen peroxide + Reduced thioredoxin -> 2 H2O + Oxidized thioredoxin in the cytosol. hydrogen peroxide reductase (thioredoxin) (EC 1.11.1.15, 1.11.1.16), encoded by (LF82_0209 and LF82_2322) or (LF82_0209 and LF82_2324) or LF82_0251.
Subsystem: Cofactor and Prosthetic Group Metabolism

- L-Allo-threonine -> Acetaldehyde + Glycine in the cytosol. L-allo-Threonine Aldolase, encoded by LF82_0891 or LF82_1236.
- L-Threonine -> Acetaldehyde + Glycine in the cytosol. Threonine aldolase, encoded by LF82_0891 or LF82_1236.
Subsystem: Glycine, serine, alanine, and threonine metabolism

- 2 H2O + O2 + Urate -> Allantoin + CO2 + Hydrogen peroxide in the cytosol. uricase (EC 1.7.3.3), no gene assigned.
Subsystem: Nucleotides and nucleic acids

- 2 H+ + alpha-D-Ribose 5-phosphate + Uracil -> H2O + Pseudouridine 5-phosphate in the cytosol. Pseudouridylate synthase, encoded by LF82_1900.
Subsystem: Translation

- H+ + NADH + Propanal <-> NAD+ + 1-Propanol in the cytosol. alcohol dehydrogenase Propanal (EC 1.1.1.1, 1.1.1.2, 1.1.1.202), encoded by LF82_344.
- CoA + NAD+ + Propanal <-> H+ + NADH + Propanoyl-CoA in the cytosol. CoA dependent Propanal dehydrogenase (EC 1.2.1.87), encoded by LF82_343.
Subsystem: 1 2 Propanediol Catabolism

- Hexadecenoyl-CoA (n-C16:1CoA) -> trans-Hexadec-2-enoyl-CoA in the cytosol. hexadecenoyl coa cis trans isomerization, encoded by LF82_0614.
Subsystem: Fatty acid oxidation

- 5-amino-1-(5-phospho-D-ribosyl)imidazole-4-carboxylate + L-Aspartate + ATP <-> (S)-2-[5-Amino-1-(5-phospho-D-ribosyl)imidazole-4-carboxamido]succinate + ADP + H+ + Phosphate in the cytosol. phosphoribosylaminoimidazolesuccinocarboxamide synthase, encoded by LF82_1775.
Subsystem: Purine synthesis

- 2-Oxoglutarate + L-Tryptophan <-> L-Glutamate + Indolepyruvate in the cytosol. tryptophan transaminase (EC 2.6.1.27), encoded by LF82_2339.
Subsystem: Tryptophan metabolism

- H+ [extracellular space] + myo-Inositol [extracellular space] <-> H+ [cytosol] + myo-Inositol [cytosol]. inositol transport in via proton symport, no gene assigned.
Subsystem: Transport, extracellular

- CoA + 3-Oxoadipyl-CoA -> Acetyl-CoA + Succinyl-CoA in the cytosol. 3-oxoadipyl-CoA thiolase (EC 2.3.1.16, 2.3.1.174), encoded by LF82_3647.
Subsystem: Benzoate degradation

- Glycerol -> 3-Hydroxypropanal + H2O in the cytosol. Glycerol dehydratase (EC 4.2.1.30), encoded by LF82_333 and LF82_332 and LF82_334.
- D-Glyceraldehyde + H2O + NAD+ -> (R)-Glycerate + 2 H+ + NADH in the cytosol. D-Glyceraldehyde dehydrogenase (EC 1.2.1.3), encoded by LF82_0065.
Subsystem: Glycerolipid metabolism

- Isochorismate -> Pyruvate + salicylate in the cytosol. salicylate synthase (EC 4.2.99.21), encoded by LF82_295.
Subsystem: siderophore biosynthesis

- Iron [extracellular space] <-> Iron [periplasm]. iron transporter, encoded by LF82_298 or LF82_297.
- Iron [periplasm] <-> Iron [cytosol]. iron transporter, encoded by LF82_298 or LF82_297.
Subsystem: iron metabolism

- Penicillin G [extracellular space] <-> Penicillin G [periplasm]. Penicillin transport via outer membrane porin, encoded by LF82_1658 or LF82_1561 or LF82_1563 or LF82_1560.
- 6 Aminopenicillanic acid [extracellular space] <-> 6 Aminopenicillanic acid [periplasm]. 6 aminopenicillanic acid transport via outer membrane porin, encoded by LF82_1658 or LF82_1561 or LF82_1563 or LF82_1560.
Subsystem: penicillin breakdown

- Phenylacetic acid [extracellular space] <-> Phenylacetic acid [periplasm]. Phenylacetic acid transport via outer membrane porin, encoded by LF82_1658 or LF82_1561 or LF82_1563 or LF82_1560.
Subsystem: Aromatic Acid Breakdown

- NADP+ + D-Sorbitol 6-phosphate -> H+ + NADPH + Sorbose 1-phosphate in the cytosol. L-sorbosone dehydrogenase, encoded by LF82_632.
Subsystem: Fructose and mannose metabolism

- Glyoxylate + H2O + NAD+ -> 2 H+ + NADH + Oxalate in the cytosol. glyoxylate oxidase, encoded by LF82_0065.
Subsystem: Glyoxylate and dicarboxylate metabolism

- 4-Aminobutanal + H2O + NADP+ -> 4-Aminobutanoate + 2 H+ + NADPH in the cytosol. 4-Aminobutyraldehyde:NAD+ oxidoreductase (EC 1.2.1, 1.2.1.3), encoded by LF82_0065.
Subsystem: Urea cycle and metabolism of amino groups

- ATP + Nicotinate D-ribonucleoside -> ADP + H+ + Nicotinate D-ribonucleotide in the cytosol. Nicotinate D-ribonucleotide synthase (ATP) (EC 2.7.1.173), encoded by LF82_624 or LF82_623 or LF82_626.
- H2O + NMN -> Phosphate + N-Ribosylnicotinamide in the cytosol. Nicotinamide ribonucleotide phosphohydrolase (EC 3.1.3.-, 3.1.3.5), encoded by LF82_624 or LF82_623 or LF82_626.
Subsystem: NAD Metabolism

- 2-Octaprenyl-6-methoxy-1,4-benzoquinone + S-Adenosyl-L-methionine -> 2-Octaprenyl-3-methyl-6-methoxy-1,4-benzoquinone + S-Adenosyl-L-homocysteine + H+ in the cytosol. URFGTT (EC 2.1.1.163, 2.1.1.201), encoded by LF82_2350.
Subsystem: Ubiquinone Biosynthesis

- Arabino-3-hexulose-6-P -> D-Fructose 6-phosphate in the cytosol. Arabino-3-hexulose-6-P Isomerase, encoded by LF82_319.
Subsystem: Carbohydrate Metabolism

- CTP + Glycerol 3-phosphate + H+ -> CDPglycerol + Diphosphate in the cytosol. glycerol-3-phosphate cytidylyltransferase (EC 2.7.7.39), encoded by LF82_472.
Subsystem: Teichoic acid biosynthesis

- Dihydrolipoamide + NAD+ -> H+ + Lipoamide + NADH in the cytosol. Pyruvate dehydrogenase (dihydrolipoamide dehydrogenase) reversible (EC 1.8.1, 1.8.1.4), encoded by LF82_642.
Subsystem: TCA cycle